Mismatch repair - Novosphingobium sp. BL-52-GroH
KEGG pathway novb03430
Organism: Novosphingobium sp. BL-52-GroH (Prokaryotes > Bacteria > Alphaproteobacteria > Novosphingobium)
Derived from the reference map by orthology, which does not show that the pathway is active here.
Only part of this genome's gene assignments is listed here.
Class: Genetic Information Processing > Replication and repair

Genes:
ligA (ACFFDA_29040): DNA ligase (NAD+) [K01972; EC 6.5.1.2]
dnaE (ACFFDA_29170): DNA polymerase III subunit alpha [K02337; EC 2.7.7.7]
dnaN (ACFFDA_29360): DNA polymerase III subunit beta [K02338; EC 2.7.7.7]
ACFFDA_04475: exonuclease domain-containing protein [K02342; EC 2.7.7.7]
ACFFDA_08975: 3'-5' exonuclease [K02342; EC 2.7.7.7]
ACFFDA_10005: exonuclease domain-containing protein [K02342; EC 2.7.7.7]
ssb (ACFFDA_27300): single-strand DNA-binding protein [K03111]
mutS (ACFFDA_21835): DNA mismatch repair protein MutS [K03555]
mutL (ACFFDA_13665): DNA mismatch repair protein MutL [K03572]
xseA (ACFFDA_22400): exodeoxyribonuclease VII large subunit [K03601; EC 3.1.11.6]
recJ (ACFFDA_15185): single-stranded-DNA-specific exonuclease [K07462; EC 3.1.-.-]
